AGORA2 Staphylococcus aureus subsp aureus CGS00: Biotin metabolism
Organism: Staphylococcus aureus subsp aureus CGS00
4 reactions and 5 genes.

reaction | equation | compartment | EC | gene rule | PMID
8-amino-7-oxononanoate synthase | L-alanine + H+ + Pimeloyl-CoA <-> 8-Amino-7-oxononanoate + CO2 + CoA | cytosol | 2.3.1.47 | - | -
adenosylmethionine-8-amino-7-oxononanoate transaminase | 8-Amino-7-oxononanoate + S-Adenosyl-L-methionine <-> S-Adenosyl-4-methylthio-2-oxobutanoate + 7,8-Diaminononanoate | cytosol | 2.6.1.62 | 543538.3.548.peg | -
biotin-carboxyl-carrier-protein:carbon-dioxide ligase (ADP-forming) | Holocarboxylase (biotin covalent bound to Lys residue of apoC) + ATP + Bicarbonate -> ADP + Carboxybiotin-carboxyl-carrier protein + H+ + phosphate | cytosol | - | unknown gene and CGSSA00_RS15860 and CGSSA00_RS15480 and CGSSA00_RS15855 | -
Biotin synthase | S-Adenosyl-L-methionine + Dethiobiotin + Sulfur -> Biotin + 5-Deoxyadenosine + H+ + L-methionine | cytosol | 2.8.1.6 | 543538.3.547.peg | -

Genes: 543538.3.548.peg, CGSSA00_RS15860, CGSSA00_RS15480, CGSSA00_RS15855, 543538.3.547.peg